Reactions with no subsystem in an organism or community that the file does not name
Subsystem of bin34.mdl (vicru93/Community-scale-metabolic-modelling-in-AD), a genome-scale metabolic model of an organism or community that the file does not name. It holds 55 reactions and 87 genes.

reaction | equation | compartment | EC | gene rule | PMID
rxn05250_c0: FACOAL160(ISO) | ATP + CoA + fa6 → PPi + AMP + fa6coa | cytosol | 6.2.1.3 | bin34.fa_assembly.RAST.CDS.228_mRNA and bin34.fa_assembly.RAST.CDS.309 and bin34.fa_assembly.RAST.CDS.1036_mRNA and bin34.fa_assembly.RAST.CDS.699_mRNA and bin34.fa_assembly.RAST.CDS.309_mRNA and bin34.fa_assembly.RAST.CDS.699 and bin34.fa_assembly.RAST.CDS.1036 and bin34.fa_assembly.RAST.CDS.228 | -
rxn10231_c0: isohexadecanoyl-CDPdiacylglycerol-serine O-phosphatidyltransferase | L-Serine + CDP-1,2-diisohexadecanoylglycerol → CMP + 2 H+ + Diisohexadecanoylphosphatidylserine | cytosol | 2.7.8.8 | bin34.fa_assembly.RAST.CDS.2067 | -
rxn10237_c0: isohexadecanoyl-phosphatidylserine decarboxylase | 2 H+ + Diisohexadecanoylphosphatidylserine → CO2 + Diisohexadecanoylphosphatidylethanolamine | cytosol | 4.1.1.65 | bin34.fa_assembly.RAST.CDS.2068 | -
rxn10228_c0: isotetradecanoyl-CDPdiacylglycerol-serine O-phosphatidyltransferase | L-Serine + CDP-1,2-diisotetradecanoylglycerol → CMP + 2 H+ + Diisotetradecanoylphosphatidylserine | cytosol | 2.7.8.8 | bin34.fa_assembly.RAST.CDS.2067 | -
rxn10234_c0: isotetradecanoyl-phosphatidylserine decarboxylase | 2 H+ + Diisotetradecanoylphosphatidylserine → CO2 + Diisotetradecanoylphosphatidylethanolamine | cytosol | 4.1.1.65 | bin34.fa_assembly.RAST.CDS.2068 | -
rxn11944_c0: Methyltransferase | S-Adenosyl-L-methionine + Tetrahydropteroyltri-L-glutamate → S-Adenosyl-homocysteine + H+ + 5-Methyltetrahydropteroyltri-L-glutamate | cytosol | 2.1.1.- | bin34.fa_assembly.RAST.CDS.2124 and bin34.fa_assembly.RAST.CDS.2124_mRNA | -
rxn12846_c0: Gly-Phe aminopeptidase | H2O + Gly-Phe ⇌ Glycine + L-Phenylalanine | cytosol | 3.4.11.2 | (bin34.fa_assembly.RAST.CDS.515 and bin34.fa_assembly.RAST.CDS.515_mRNA) or (bin34.fa_assembly.RAST.CDS.1302_mRNA and bin34.fa_assembly.RAST.CDS.1302) | -
rxn12641_c0: aminopeptidase | H2O + L-alanylglycine ⇌ Glycine + L-Alanine | cytosol | 3.4.13.18 | (bin34.fa_assembly.RAST.CDS.515 and bin34.fa_assembly.RAST.CDS.515_mRNA) or (bin34.fa_assembly.RAST.CDS.1302_mRNA and bin34.fa_assembly.RAST.CDS.1302) | -
rxn12847_c0: Gly-Try aminopeptidase | H2O + Gly-Tyr ⇌ Glycine + L-Tyrosine | cytosol | 3.4.11.2 | (bin34.fa_assembly.RAST.CDS.515 and bin34.fa_assembly.RAST.CDS.515_mRNA) or (bin34.fa_assembly.RAST.CDS.1302_mRNA and bin34.fa_assembly.RAST.CDS.1302) | -
rxn12646_c0: aminopeptidase | H2O + Gly-Gln ⇌ Glycine + L-Glutamine | cytosol | 3.4.13.18 | (bin34.fa_assembly.RAST.CDS.515 and bin34.fa_assembly.RAST.CDS.515_mRNA) or (bin34.fa_assembly.RAST.CDS.1302_mRNA and bin34.fa_assembly.RAST.CDS.1302) | -
rxn12844_c0: Gly-Cys aminopeptidase | H2O + Gly-Cys ⇌ Glycine + L-Cysteine | cytosol | 3.4.11.2 | (bin34.fa_assembly.RAST.CDS.515 and bin34.fa_assembly.RAST.CDS.515_mRNA) or (bin34.fa_assembly.RAST.CDS.1302_mRNA and bin34.fa_assembly.RAST.CDS.1302) | -
rxn05296_c0: Protein synthesis (B. subtilis) | 0.760143 L-Alanine + 27.7021 H2O + 35.617 ATP + 0.437749 L-Arginine + 0.356744 L-Asparagine + 0.356744 L-Aspartate + 0.135503 L-Cysteine + 0.38947 L-Glutamine + 0.38947 L-Glutamate + 0.9066 Glycine + 0.140237 L-Histidine + 0.429905 L-Isoleucine + 0.666697 L-Leucine + 0.507799 L-Lysine + 0.227461 L-Methionine + 0.274117 L-Phenylalanine + 0.327128 L-Proline + 0.319284 L-Serine + 0.375405 L-Threonine + 0.0841142 L-Tryptophan + 0.204066 L-Tyrosine + 0.626262 L-Valine → Protein + 35.617 ADP + 35.617 Phosphate + 35.617 H+ | cytosol | - | bin34.fa_assembly.RAST.CDS.822_mRNA and bin34.fa_assembly.RAST.CDS.1989 and bin34.fa_assembly.RAST.CDS.870 and bin34.fa_assembly.RAST.CDS.2201_mRNA and bin34.fa_assembly.RAST.CDS.1776 and bin34.fa_assembly.RAST.CDS.1230 and bin34.fa_assembly.RAST.CDS.2159 and bin34.fa_assembly.RAST.CDS.30 and bin34.fa_assembly.RAST.CDS.136 and bin34.fa_assembly.RAST.CDS.2220 and bin34.fa_assembly.RAST.CDS.1313_mRNA and bin34.fa_assembly.RAST.CDS.1159_mRNA and bin34.fa_assembly.RAST.CDS.870_mRNA and bin34.fa_assembly.RAST.CDS.30_mRNA and bin34.fa_assembly.RAST.CDS.2159_mRNA and bin34.fa_assembly.RAST.CDS.136_mRNA and bin34.fa_assembly.RAST.CDS.506_mRNA and bin34.fa_assembly.RAST.CDS.1389_mRNA and bin34.fa_assembly.RAST.CDS.2107 and bin34.fa_assembly.RAST.CDS.1311 and bin34.fa_assembly.RAST.CDS.1311_mRNA and bin34.fa_assembly.RAST.CDS.369 and bin34.fa_assembly.RAST.CDS.1926 and bin34.fa_assembly.RAST.CDS.1604_mRNA and bin34.fa_assembly.RAST.CDS.822 and bin34.fa_assembly.RAST.CDS.2200_mRNA and bin34.fa_assembly.RAST.CDS.1973_mRNA and bin34.fa_assembly.RAST.CDS.506 and bin34.fa_assembly.RAST.CDS.1313 and bin34.fa_assembly.RAST.CDS.626 and bin34.fa_assembly.RAST.CDS.1159 and bin34.fa_assembly.RAST.CDS.2201 and bin34.fa_assembly.RAST.CDS.741 and bin34.fa_assembly.RAST.CDS.1926_mRNA and bin34.fa_assembly.RAST.CDS.1389 and bin34.fa_assembly.RAST.CDS.2200 and bin34.fa_assembly.RAST.CDS.2100 and bin34.fa_assembly.RAST.CDS.741_mRNA and bin34.fa_assembly.RAST.CDS.1989_mRNA and bin34.fa_assembly.RAST.CDS.1973 and bin34.fa_assembly.RAST.CDS.2107_mRNA and bin34.fa_assembly.RAST.CDS.2100_mRNA and bin34.fa_assembly.RAST.CDS.1604 | -
bio1_biomass: GramNegativeBiomass | 0.0332 DNA + 0.6256 Protein + 0.2202 mRNA + 0.00548423 CoM + 0.00548423 5-O-({[(2S)-1-{[(1S)-1-carboxylato-4-{[(1S)-1-carboxylato-4-{[(1S)-1,3-dicarboxylatopropyl]amino}-4-oxobutyl]amino}-4-oxobutyl]amino}-1-oxopropan-2-yl]oxy}phosphinato)-1-deoxy-1-(8-hydroxy-2,4-dioxo-2H-pyrimido[4,5-b]quinolin-3-id-10(4H)-yl)-D-ribitol + 0.00548423 Calomide + 0.00548423 HTP + 0.00548423 Tetrahydrofolate + 0.00548423 Acetyl-CoA + 0.00548423 CoA + 0.00548423 NAD + 0.00548423 NADH + 0.00548423 NADP + 0.00548423 NADPH + 0.00548423 Succinyl-CoA + 0.00548423 methanofuran b + 0.00548423 Putrescine + 0.00548423 Spermidine + 0.00548423 ACP + 0.0106068 2,3-bis-O-geranylgeranyl-sn-glycero-1-phosphoethanolamine + 0.0106068 (2S)-2,3-bis{[(3R,7R,11R)-3,7,11,15-tetramethylhexadecyl]oxy}propyl (1S,2R,3S,4S,5R,6R)-2,3,4,6-tetrahydroxy-5-(phosphonatooxy)cyclohexyl phosphate + 0.0106068 2,3-O-diphytanyl-sn-glycero-1-phospho-myo-inositol + 0.0106068 2,3-O-phytanyl-sn-glycero-1-phosphoethanolamine + 0.0106068 (2S,8S,12E,16E,20E)-2-azaniumyl-13,17,21,25-tetramethyl-5-oxido-8-{[(2E,6E,10E)-3,7,11,15-tetramethylhexadeca-2,6,10,14-tetraen-1-yl]oxy}-4,6,10-trioxa-5-phosphahexacosa-12,16,20,24-tetraen-1-oate 5-oxide + 0.0106068 (2S,8S,13R,17R,21R)-2-azaniumyl-13,17,21,25-tetramethyl-5-oxido-8-{[(3R,7R,11R)-3,7,11,15-tetramethylhexadecyl]oxy}-4,6,10-trioxa-5-phosphahexacosan-1-oate 5-oxide + 0.00432681 UDP-glucose + 0.00432681 UDP-galactose + 0.00432681 UDP-N-acetyl-D-galactosamine + 0.00432681 UDPglucuronate + 40 ATP + 40 H2O → 0.00548423 Dimethylbenzimidazole + 0.00548423 Cobinamide + 39.9945 ADP + 0.00548423 apo-ACP + 39.9945 Phosphate + 40 H+ + Biomass | cytosol | - | - | -
rxn12845_c0: Gly-Leu aminopeptidase | H2O + Gly-Leu ⇌ Glycine + L-Leucine | cytosol | 3.4.11.2 | (bin34.fa_assembly.RAST.CDS.515 and bin34.fa_assembly.RAST.CDS.515_mRNA) or (bin34.fa_assembly.RAST.CDS.1302_mRNA and bin34.fa_assembly.RAST.CDS.1302) | -
rxn12635_c0: aminopeptidase | H2O + Gly-Met ⇌ Glycine + L-Methionine | cytosol | 3.4.13.18 | (bin34.fa_assembly.RAST.CDS.515 and bin34.fa_assembly.RAST.CDS.515_mRNA) or (bin34.fa_assembly.RAST.CDS.1302_mRNA and bin34.fa_assembly.RAST.CDS.1302) | -
rxn12645_c0: methionyl aminopeptidase | H2O + gly-asn-L ⇌ Glycine + L-Asparagine | cytosol | - | (bin34.fa_assembly.RAST.CDS.515 and bin34.fa_assembly.RAST.CDS.515_mRNA) or (bin34.fa_assembly.RAST.CDS.1302_mRNA and bin34.fa_assembly.RAST.CDS.1302) | -
rxn12636_c0: methionyl aminopeptidase | H2O + H+ + met-L-ala-L ⇌ L-Alanine + L-Methionine | cytosol | - | (bin34.fa_assembly.RAST.CDS.515 and bin34.fa_assembly.RAST.CDS.515_mRNA) or (bin34.fa_assembly.RAST.CDS.1302_mRNA and bin34.fa_assembly.RAST.CDS.1302) | -
rxn12644_c0: methionyl aminopeptidase | H2O + ala-L-Thr-L ⇌ L-Alanine + L-Threonine | cytosol | - | (bin34.fa_assembly.RAST.CDS.515 and bin34.fa_assembly.RAST.CDS.515_mRNA) or (bin34.fa_assembly.RAST.CDS.1302_mRNA and bin34.fa_assembly.RAST.CDS.1302) | -
rxn12639_c0: aminopeptidase | H2O + Ala-Gln ⇌ L-Alanine + L-Glutamine | cytosol | 3.4.13.18 | bin34.fa_assembly.RAST.CDS.1302_mRNA and bin34.fa_assembly.RAST.CDS.1302 | -
rxn12640_c0: methionyl aminopeptidase | H2O + ala-L-glu-L ⇌ L-Glutamate + L-Alanine | cytosol | - | (bin34.fa_assembly.RAST.CDS.515 and bin34.fa_assembly.RAST.CDS.515_mRNA) or (bin34.fa_assembly.RAST.CDS.1302_mRNA and bin34.fa_assembly.RAST.CDS.1302) | -
rxn12633_c0: aminopeptidase | H2O + ala-L-asp-L ⇌ L-Alanine + L-Aspartate | cytosol | 3.4.13.18 | (bin34.fa_assembly.RAST.CDS.515 and bin34.fa_assembly.RAST.CDS.515_mRNA) or (bin34.fa_assembly.RAST.CDS.1302_mRNA and bin34.fa_assembly.RAST.CDS.1302) | -
rxn12642_c0: aminopeptidase | H2O + Ala-His ⇌ L-Alanine + L-Histidine | cytosol | 3.4.13.18 | (bin34.fa_assembly.RAST.CDS.515 and bin34.fa_assembly.RAST.CDS.515_mRNA) or (bin34.fa_assembly.RAST.CDS.1302_mRNA and bin34.fa_assembly.RAST.CDS.1302) | -
rxn10230_c0: anteisopentadecanoyl-CDPdiacylglycerol-serine O-phosphatidyltransferase | L-Serine + CDP-1,2-dianteisopentadecanoylglycerol → CMP + 2 H+ + Dianteisopentadecanoylphosphatidylserine | cytosol | 2.7.8.8 | bin34.fa_assembly.RAST.CDS.2067 | -
rxn10236_c0: anteisopentadecanoyl-phosphatidylserine decarboxylase | 2 H+ + Dianteisopentadecanoylphosphatidylserine → CO2 + Dianteisopentadecanoylphosphatidylethanolamine | cytosol | 4.1.1.65 | bin34.fa_assembly.RAST.CDS.2068 | -
rxn10060_c0: NAD kinase (dTTP) | NAD + TTP → NADP + H+ + dTDP | cytosol | 2.7.1.23 | bin34.fa_assembly.RAST.CDS.687_mRNA and bin34.fa_assembly.RAST.CDS.687 | -
rxn10307_c0: palmitoyl-lipoteichoic acid synthesis (n=24), linked, N-acetylglucosamine substituted | 24 UDP-N-acetylglucosamine + Palmitoyllipoteichoic acid (n=24), linked, unsubstituted ⇌ 24 UDP + Palmitoyllipoteichoic acid (n=24), linked, N-acetyl-D-glucosamine | cytosol | 2.7.8.- | bin34.fa_assembly.RAST.CDS.1392 and bin34.fa_assembly.RAST.CDS.1392_mRNA | -
rxn12638_c0: methionyl aminopeptidase | H2O + gly-pro-L → Glycine + L-Proline | cytosol | - | (bin34.fa_assembly.RAST.CDS.515 and bin34.fa_assembly.RAST.CDS.515_mRNA) or (bin34.fa_assembly.RAST.CDS.1302_mRNA and bin34.fa_assembly.RAST.CDS.1302) | -
rxn05248_c0: FACOAL150(anteiso) | ATP + CoA + fa4 → PPi + AMP + fa4coa | cytosol | 6.2.1.3 | bin34.fa_assembly.RAST.CDS.228_mRNA and bin34.fa_assembly.RAST.CDS.309 and bin34.fa_assembly.RAST.CDS.1036_mRNA and bin34.fa_assembly.RAST.CDS.699_mRNA and bin34.fa_assembly.RAST.CDS.309_mRNA and bin34.fa_assembly.RAST.CDS.699 and bin34.fa_assembly.RAST.CDS.1036 and bin34.fa_assembly.RAST.CDS.228 | -
rxn10314_c0: anteisopentadecanoyl-lipoteichoic acid synthesis (n=24), linked, N-acetylglucosamine substituted | 24 UDP-N-acetylglucosamine + Anteisopentadecanoyllipoteichoic acid (n=24), linked, unsubstituted ⇌ 24 UDP + Anteisopentadecanoyllipoteichoic acid (n=24), linked, N-acetyl-D-glucosamine | cytosol | 2.7.8.- | bin34.fa_assembly.RAST.CDS.1392 and bin34.fa_assembly.RAST.CDS.1392_mRNA | -
rxn10227_c0: anteisoheptadecanoyl-CDPdiacylglycerol-serine O-phosphatidyltransferase | L-Serine + CDP-1,2-dianteisoheptadecanoylglycerol → CMP + 2 H+ + Dianteisoheptadecanoylphosphatidylserine | cytosol | 2.7.8.8 | bin34.fa_assembly.RAST.CDS.2067 | -
rxn10233_c0: anteisoheptadecanoyl-phosphatidylserine decarboxylase | 2 H+ + Dianteisoheptadecanoylphosphatidylserine → CO2 + Dianteisoheptadecanoylphosphatidylethanolamine | cytosol | 4.1.1.65 | bin34.fa_assembly.RAST.CDS.2068 | -
rxn12643_c0: aminopeptidase | H2O + Ala-Leu → L-Alanine + L-Leucine | cytosol | 3.4.13.18 | (bin34.fa_assembly.RAST.CDS.515 and bin34.fa_assembly.RAST.CDS.515_mRNA) or (bin34.fa_assembly.RAST.CDS.1302_mRNA and bin34.fa_assembly.RAST.CDS.1302) | -
rxn05251_c0: FACOAL170(anteiso) | ATP + CoA + fa12 → PPi + AMP + fa12coa | cytosol | 6.2.1.3 | bin34.fa_assembly.RAST.CDS.228_mRNA and bin34.fa_assembly.RAST.CDS.309 and bin34.fa_assembly.RAST.CDS.1036_mRNA and bin34.fa_assembly.RAST.CDS.699_mRNA and bin34.fa_assembly.RAST.CDS.309_mRNA and bin34.fa_assembly.RAST.CDS.699 and bin34.fa_assembly.RAST.CDS.1036 and bin34.fa_assembly.RAST.CDS.228 | -
rxn03269_c0: dTDP-6-deoxy-L-mannose:NADP+ 4-oxidoreductase | NADP + GDP-L-rhamnose ⇌ NADPH + H+ + GDP-4-oxo-L-rhamnose | cytosol | 1.1.1.133 | bin34.fa_assembly.RAST.CDS.952 and bin34.fa_assembly.RAST.CDS.952_mRNA | -
rxn10313_c0: isopentadecanoyl-lipoteichoic acid synthesis (n=24), linked, N-acetylglucosamine substituted | 24 UDP-N-acetylglucosamine + Isopentadecanoyllipoteichoic acid (n=24), linked, unsubstituted ⇌ 24 UDP + Isopentadecanoyllipoteichoic acid (n=24), linked, N-acetyl-D-glucosamine | cytosol | 2.7.8.- | bin34.fa_assembly.RAST.CDS.1392 and bin34.fa_assembly.RAST.CDS.1392_mRNA | -
rxn05294_c0: DNA synthesis | 0.516638 dATP + 0.516638 dCTP + 0.516638 dGTP + 0.516638 TTP → DNA + 2.06655 PPi | cytosol | - | bin34.fa_assembly.RAST.CDS.2139_mRNA and bin34.fa_assembly.RAST.CDS.208 and bin34.fa_assembly.RAST.CDS.1674 and bin34.fa_assembly.RAST.CDS.1084 and bin34.fa_assembly.RAST.CDS.911_mRNA and bin34.fa_assembly.RAST.CDS.1084_mRNA and bin34.fa_assembly.RAST.CDS.1674_mRNA and bin34.fa_assembly.RAST.CDS.911 and bin34.fa_assembly.RAST.CDS.2139 | -
rxn05247_c0: FACOAL140(ISO) | ATP + CoA + fa1 → PPi + AMP + fa1coa | cytosol | 6.2.1.3 | bin34.fa_assembly.RAST.CDS.228_mRNA and bin34.fa_assembly.RAST.CDS.309 and bin34.fa_assembly.RAST.CDS.1036_mRNA and bin34.fa_assembly.RAST.CDS.699_mRNA and bin34.fa_assembly.RAST.CDS.309_mRNA and bin34.fa_assembly.RAST.CDS.699 and bin34.fa_assembly.RAST.CDS.1036 and bin34.fa_assembly.RAST.CDS.228 | -
rxn10229_c0: isopentadecanoyl-CDPdiacylglycerol-serine O-phosphatidyltransferase | L-Serine + CDP-1,2-diisopentadecanoylglycerol → CMP + 2 H+ + Diisopentadecanoylphosphatidylserine | cytosol | 2.7.8.8 | bin34.fa_assembly.RAST.CDS.2067 | -
rxn10235_c0: isopentadecanoyl-phosphatidylserine decarboxylase | 2 H+ + Diisopentadecanoylphosphatidylserine → CO2 + Diisopentadecanoylphosphatidylethanolamine | cytosol | 4.1.1.65 | bin34.fa_assembly.RAST.CDS.2068 | -
rxn10226_c0: isoheptadecanoyl-CDPdiacylglycerol-serine O-phosphatidyltransferase | L-Serine + CDP-1,2-diisoheptadecanoylglycerol → CMP + 2 H+ + Diisoheptadecanoylphosphatidylserine | cytosol | 2.7.8.8 | bin34.fa_assembly.RAST.CDS.2067 | -
rxn10232_c0: isoheptadecanoyl-phosphatidylserine decarboxylase | 2 H+ + Diisoheptadecanoylphosphatidylserine → CO2 + Diisoheptadecanoylphosphatidylethanolamine | cytosol | 4.1.1.65 | bin34.fa_assembly.RAST.CDS.2068 | -
rxn05252_c0: FACOAL170(ISO) | ATP + CoA + fa11 → PPi + AMP + fa11coa | cytosol | 6.2.1.3 | bin34.fa_assembly.RAST.CDS.228_mRNA and bin34.fa_assembly.RAST.CDS.309 and bin34.fa_assembly.RAST.CDS.1036_mRNA and bin34.fa_assembly.RAST.CDS.699_mRNA and bin34.fa_assembly.RAST.CDS.309_mRNA and bin34.fa_assembly.RAST.CDS.699 and bin34.fa_assembly.RAST.CDS.1036 and bin34.fa_assembly.RAST.CDS.228 | -
rxn10309_c0: stearoyl-lipoteichoic acid synthesis (n=24), linked, N-acetylglucosamine substituted | 24 UDP-N-acetylglucosamine + Stearoyllipoteichoic acid (n=24), linked, unsubstituted ⇌ 24 UDP + Stearoyllipoteichoic acid (n=24), linked, N-acetyl-D-glucosamine | cytosol | 2.7.8.- | bin34.fa_assembly.RAST.CDS.1392 and bin34.fa_assembly.RAST.CDS.1392_mRNA | -
rxn05249_c0: FACOAL150(ISO) | ATP + CoA + fa3 → PPi + AMP + fa3coa | cytosol | 6.2.1.3 | bin34.fa_assembly.RAST.CDS.228_mRNA and bin34.fa_assembly.RAST.CDS.309 and bin34.fa_assembly.RAST.CDS.1036_mRNA and bin34.fa_assembly.RAST.CDS.699_mRNA and bin34.fa_assembly.RAST.CDS.309_mRNA and bin34.fa_assembly.RAST.CDS.699 and bin34.fa_assembly.RAST.CDS.1036 and bin34.fa_assembly.RAST.CDS.228 | -
rxn10315_c0: isohexadecanoyl-lipoteichoic acid synthesis (n=24), linked, N-acetylglucosamine substituted | 24 UDP-N-acetylglucosamine + Isohexadecanoyllipoteichoic acid (n=24), linked, unsubstituted ⇌ 24 UDP + Isohexadecanoyllipoteichoic acid (n=24), linked, N-acetyl-D-glucosamine | cytosol | 2.7.8.- | bin34.fa_assembly.RAST.CDS.1392 and bin34.fa_assembly.RAST.CDS.1392_mRNA | -
rxn11938_c0: Formylmethanofuran:(NAD) oxidoreductase | H2O + NAD + Formylmethanofuran → NADH + CO2 + Methanofuran | cytosol | 1.2.99.5 | (bin34.fa_assembly.RAST.CDS.646 and bin34.fa_assembly.RAST.CDS.646_mRNA) or (bin34.fa_assembly.RAST.CDS.645 and bin34.fa_assembly.RAST.CDS.645_mRNA) | -
rxn05295_c0: mRNA synthesis | 0.400316 CTP + 0.645033 GTP + 0.432248 UTP + 0.524271 ATP → mRNA + 2.00187 PPi | cytosol | - | bin34.fa_assembly.RAST.CDS.2095_mRNA and bin34.fa_assembly.RAST.CDS.2002 and bin34.fa_assembly.RAST.CDS.2095 and bin34.fa_assembly.RAST.CDS.2002_mRNA | -
rxn10308_c0: myristoyl-lipoteichoic acid synthesis (n=24), linked, N-acetylglucosamine substituted | 24 UDP-N-acetylglucosamine + Myristoyllipoteichoic acid (n=24), linked, unsubstituted ⇌ 24 UDP + Myristoyllipoteichoic acid (n=24), linked, N-acetyl-D-glucosamine | cytosol | 2.7.8.- | bin34.fa_assembly.RAST.CDS.1392 and bin34.fa_assembly.RAST.CDS.1392_mRNA | -
rxn10312_c0: isotetradecanoyl-lipoteichoic acid synthesis (n=24), linked, N-acetylglucosamine substituted | 24 UDP-N-acetylglucosamine + Isotetradecanoyllipoteichoic acid (n=24), linked, unsubstituted ⇌ 24 UDP + Isotetradecanoyllipoteichoic acid (n=24), linked, N-acetyl-D-glucosamine | cytosol | 2.7.8.- | bin34.fa_assembly.RAST.CDS.1392 and bin34.fa_assembly.RAST.CDS.1392_mRNA | -
rxn04132_c0: rxn04132 | H2O + 5-Hydroxyisourate → CO2 + H+ + (R)-Allantoin | cytosol | - | - | -
rxn04133_c0: rxn04133 | H2O + 5-Hydroxyisourate → CO2 + H+ + Allantoin | cytosol | - | - | -
rxn23589_c0: RXN-13329 | NH3 + Glyoxalate → H2O + Iminoglycine | cytosol | - | - | -
rxn00118_c0: Uridine triphosphate:AMP phosphotransferase | AMP + UTP + H+ → ADP + UDP | cytosol | 2.7.4.10 | - | -
rxn07193_c0: 3-(indol-3-yl)pyruvate:ferredoxin oxidoreductase (decarboxylating,CoA-indole-acetylating) | CoA + Indolepyruvate + Oxidizedferredoxin ⇌ CO2 + S-2-(Indol-3-yl)acetyl-CoA + Reducedferredoxin | cytosol | 1.2.7.8 | bin34.fa_assembly.RAST.CDS.1633 and bin34.fa_assembly.RAST.CDS.1634 and bin34.fa_assembly.RAST.CDS.1634_mRNA and bin34.fa_assembly.RAST.CDS.1633_mRNA | -
rxn05759_c0: hydrogen:ferredoxin oxidoreductase | 2 H+ + 2 Reducedferredoxin ⇌ 2 Oxidizedferredoxin + H2 | cytosol | 1.12.7.2, 1.12.99.- | bin34.fa_assembly.RAST.CDS.2216 | -